Model Exported from COBRA Toolbox (lzh0321/dMORP-different-pH): Unassigned (part 8 of 11)
Organism: an organism or community that the file does not name
1529 reactions and 554 genes.

reaction | equation | compartment | EC | gene rule | PMID
R0682_REV_EXP_2: cysteate aminotransferase;L-cysteate aminotransferase (reversible) | 3-Sulfopyruvate [cytoplasm] + L-Glutamate [cytoplasm] + 0.0179979 prot-A0A8B4BZL2 [unknownCompartment3] -> 2-Oxoglutarate [cytoplasm] + L-Cysteate [cytoplasm] | several | - | SAMN02745208_02424 | -
R0679: 5-aminovalerate transaminase;5-aminovalerate aminotransferase | 2-Oxoglutarate [cytoplasm] + 5-Aminopentanoate [cytoplasm] + 16.9925 prot-A0A8B4BRD9 [unknownCompartment3] -> 5-Oxopentanoate [cytoplasm] + L-Glutamate [cytoplasm] | several | - | SAMN02745208_00913 | -
R0702: glutamyl-tRNAGln synthetase | ATP [cytoplasm] + L-Glutamate [cytoplasm] + tRNA(Gln) [cytoplasm] + 155.803 prot-A0A8B4BYC3 [unknownCompartment3] -> AMP [cytoplasm] + L-Glutamyl-tRNA(Gln) [cytoplasm] + PPi [cytoplasm] | several | - | SAMN02745208_02548 | -
R0705: (5-glutamyl)-peptide:amino-acid 5-glutamyltransferase | 3-Cyano-L-alanine [cytoplasm] + L-Glutamate [cytoplasm] + 0.0145971 prot-A0A8B4BY26 [unknownCompartment3] -> H2O [cytoplasm] + gamma-Glutamyl-beta-cyanoalanine [cytoplasm] | several | - | SAMN02745208_02866 | -
R0735: glutamyl-tRNAGlu synthetase;glutamatemdashtRNA ligase | ATP [cytoplasm] + L-Glutamate [cytoplasm] + tRNA(Glu) [cytoplasm] + 7.08194 prot-A0A8B4BYC3 [unknownCompartment3] -> AMP [cytoplasm] + L-Glutamyl-tRNA(Glu) [cytoplasm] + PPi [cytoplasm] | several | - | SAMN02745208_02548 | -
R0797_REV_EXP_1: L-cysteine:2-oxoglutarate aminotransferase (reversible) | L-Glutamate [cytoplasm] + Mercaptopyruvate [cytoplasm] + 0.018158 prot-A0A8B4BR23 [unknownCompartment3] -> 2-Oxoglutarate [cytoplasm] + L-Cysteine [cytoplasm] | several | - | SAMN02745208_00249 | -
R0682_EXP_1: cysteate aminotransferase;L-cysteate aminotransferase | 2-Oxoglutarate [cytoplasm] + L-Cysteate [cytoplasm] + 0.0377821 prot-A0A8B4BR23 [unknownCompartment3] -> 3-Sulfopyruvate [cytoplasm] + L-Glutamate [cytoplasm] | several | - | SAMN02745208_00249 | -
R0797_REV_EXP_2: L-cysteine:2-oxoglutarate aminotransferase (reversible) | L-Glutamate [cytoplasm] + Mercaptopyruvate [cytoplasm] + 0.0179979 prot-A0A8B4BZL2 [unknownCompartment3] -> 2-Oxoglutarate [cytoplasm] + L-Cysteine [cytoplasm] | several | - | SAMN02745208_02424 | -
R0682_EXP_2: cysteate aminotransferase;L-cysteate aminotransferase | 2-Oxoglutarate [cytoplasm] + L-Cysteate [cytoplasm] + 0.0374491 prot-A0A8B4BZL2 [unknownCompartment3] -> 3-Sulfopyruvate [cytoplasm] + L-Glutamate [cytoplasm] | several | - | SAMN02745208_02424 | -
R0763_EXP_1: dihydrolipoamide dehydrogenase;2-oxoglutarate dehydrogenase;2-ketoglutarate dehydrogenase system | 2-Oxoglutarate [cytoplasm] + CoA [cytoplasm] + NAD [cytoplasm] + 3.96386 prot-A0A8B4BQM4 [unknownCompartment3] -> CO2 [cytoplasm] + H+ [cytoplasm] + NADH [cytoplasm] + Succinyl-CoA [cytoplasm] | several | - | SAMN02745208_00663 | -
R0392: Succinyl-CoA:L-homoserine O-succinyltransferase | L-Homoserine [cytoplasm] + Succinyl-CoA [cytoplasm] + 0.266786 prot-A0A8B4BVW6 [unknownCompartment3] -> CoA [cytoplasm] + O-Succinyl-L-homoserine [cytoplasm] | several | - | SAMN02745208_01499 | -
R0384: O-Succinyl-L-homoserine succinate-lyase (adding cysteine) | H2O [cytoplasm] + O-Succinyl-L-homoserine [cytoplasm] + 0.108629 prot-A0A8B4BT62 [unknownCompartment3] -> 2-Oxobutyrate [cytoplasm] + NH3 [cytoplasm] + Succinate [cytoplasm] | several | - | SAMN02745208_01240 | -
R0763_EXP_2: dihydrolipoamide dehydrogenase;2-oxoglutarate dehydrogenase;2-ketoglutarate dehydrogenase system | 2-Oxoglutarate [cytoplasm] + CoA [cytoplasm] + NAD [cytoplasm] + 8.40406 prot-A0A8B4BTX8 [unknownCompartment3] -> CO2 [cytoplasm] + H+ [cytoplasm] + NADH [cytoplasm] + Succinyl-CoA [cytoplasm] | several | - | SAMN02745208_00664 | -
R0797_EXP_2: L-cysteine:2-oxoglutarate aminotransferase | 2-Oxoglutarate [cytoplasm] + L-Cysteine [cytoplasm] + 0.0374491 prot-A0A8B4BZL2 [unknownCompartment3] -> L-Glutamate [cytoplasm] + Mercaptopyruvate [cytoplasm] | several | - | SAMN02745208_02424 | -
R0692_REV_EXP_1: 3-Mercaptolactate:NAD+ oxidoreductase (reversible) | H+ [cytoplasm] + Mercaptopyruvate [cytoplasm] + NADH [cytoplasm] + 0.00406342 prot-A0A8B4BV72 [unknownCompartment3] -> 3-Mercaptolactate [cytoplasm] + NAD [cytoplasm] | several | - | SAMN02745208_01212 | -
R0692_EXP_1: 3-Mercaptolactate:NAD+ oxidoreductase | 3-Mercaptolactate [cytoplasm] + NAD [cytoplasm] + 0.00406342 prot-A0A8B4BV72 [unknownCompartment3] -> H+ [cytoplasm] + Mercaptopyruvate [cytoplasm] + NADH [cytoplasm] | several | - | SAMN02745208_01212 | -
R0692_REV_EXP_2: 3-Mercaptolactate:NAD+ oxidoreductase (reversible) | H+ [cytoplasm] + Mercaptopyruvate [cytoplasm] + NADH [cytoplasm] + 0.00423736 prot-A0A8B4BXX3 [unknownCompartment3] -> 3-Mercaptolactate [cytoplasm] + NAD [cytoplasm] | several | - | SAMN02745208_02788 | -
R0692_EXP_2: 3-Mercaptolactate:NAD+ oxidoreductase | 3-Mercaptolactate [cytoplasm] + NAD [cytoplasm] + 0.00423736 prot-A0A8B4BXX3 [unknownCompartment3] -> H+ [cytoplasm] + Mercaptopyruvate [cytoplasm] + NADH [cytoplasm] | several | - | SAMN02745208_02788 | -
R0745: Glutathione: 5-HPETE oxidoreductase | 5(S)-HPETE [cytoplasm] + 2 Glutathione [cytoplasm] + 0.00752612 prot-A0A8B4BW99 [unknownCompartment3] -> 5(S)-HETE [cytoplasm] + Glutathione-disulfide [cytoplasm] + H2O [cytoplasm] | several | - | SAMN02745208_02323 | -
R0746: Glutathione: 15-HPETE oxidoreductase | 15(S)-HPETE [cytoplasm] + 2 Glutathione [cytoplasm] + 0.00752612 prot-A0A8B4BW99 [unknownCompartment3] -> 15(S)-HETE [cytoplasm] + Glutathione-disulfide [cytoplasm] + H2O [cytoplasm] | several | - | SAMN02745208_02323 | -
R0498_EXP_1: O-succinylbenzoate-CoA synthase | SHCHC [cytoplasm] + 340.791 prot-A0A8B4BW28 [unknownCompartment3] -> H2O [cytoplasm] + Succinylbenzoate [cytoplasm] | several | - | SAMN02745208_02300 | -
R0497: O-Succinylbenzoate:CoA ligase (AMP-forming) | ATP [cytoplasm] + CoA [cytoplasm] + Succinylbenzoate [cytoplasm] + 5.68278 prot-A0A8B4BWI1 [unknownCompartment3] -> AMP [cytoplasm] + PPi [cytoplasm] + Succinylbenzoyl-CoA [cytoplasm] | several | - | SAMN02745208_02299 | -
R0500: rxn05024 | Succinylbenzoyl-CoA [cytoplasm] + 18.1433 prot-A0A8B4BW67 [unknownCompartment3] -> 1-4-Dihydroxy-2-naphthoyl-CoA [cytoplasm] + H2O [cytoplasm] | several | - | SAMN02745208_02298 | -
R0750: 1,4-dihydroxy-2-naphthoyl-CoA thioesterase;1,4-dihydroxy-2-naphthoyl-CoA thiolesterase;1,4-dihydroxy-2-naphthoyl-CoA hydrolase | 1-4-Dihydroxy-2-naphthoyl-CoA [cytoplasm] + H2O [cytoplasm] + 0.0547461 prot-A0A8B4BRJ2 [unknownCompartment3] -> 1-4-Dihydroxy-2-naphthoate [cytoplasm] + CoA [cytoplasm] | several | - | SAMN02745208_00963 | -
R0498_EXP_2: O-succinylbenzoate-CoA synthase | SHCHC [cytoplasm] + 90.5879 prot-A0A8B4BVA6 [unknownCompartment3] -> H2O [cytoplasm] + Succinylbenzoate [cytoplasm] | several | - | SAMN02745208_02076 | -
R0472: N-(5-Phospho-D-ribosyl)anthranilate:pyrophosphate | PRPP [cytoplasm] + Vitamin-L1 [cytoplasm] + 2.29949 prot-A0A8B4BRY9 [unknownCompartment3] -> N-5-phosphoribosyl-anthranilate [cytoplasm] + PPi [cytoplasm] | several | - | SAMN02745208_00687 | -
R0487_REV: N-(5-Phospho-beta-D-ribosyl)anthranilate ketol-isomerase (reversible) | N-5-phosphoribosyl-anthranilate [cytoplasm] + 0.109793 prot-A0A8B4BTB0 [unknownCompartment3] -> 1-(2-carboxyphenylamino)-1-deoxyribulose-5-phosphate [cytoplasm] | several | - | SAMN02745208_00686 | -
R0486: 1-(2-Carboxyphenylamino)-1-deoxy-D-ribulose-5-phosphate | 1-(2-carboxyphenylamino)-1-deoxyribulose-5-phosphate [cytoplasm] + 1.28586 prot-A0A8B4BTB0 [unknownCompartment3] -> CO2 [cytoplasm] + H2O [cytoplasm] + Indoleglycerol-phosphate [cytoplasm] | several | - | SAMN02745208_00686 | -
R0479: (1S,2R)-1-C-(indol-3-yl)glycerol 3-phosphate | Indoleglycerol-phosphate [cytoplasm] + 0.110842 prot-A0A8B4BQP6 [unknownCompartment3] + 0.170472 prot-A0A8B4BR87 [unknownCompartment3] -> Glyceraldehyde3-phosphate [cytoplasm] + indol [cytoplasm] | several | - | SAMN02745208_00683 and SAMN02745208_00685 | -
R0487: N-(5-Phospho-beta-D-ribosyl)anthranilate ketol-isomerase | 1-(2-carboxyphenylamino)-1-deoxyribulose-5-phosphate [cytoplasm] + 0.109793 prot-A0A8B4BTB0 [unknownCompartment3] -> N-5-phosphoribosyl-anthranilate [cytoplasm] | several | - | SAMN02745208_00686 | -
R0475_EXP_1: Chorismate pyruvatemutase | Chorismate [cytoplasm] + 1.02072e-05 prot-A0A8B4BSE1 [unknownCompartment3] -> Prephenate [cytoplasm] | several | - | SAMN02745208_00332 | -
R0473: Prephenate hydro-lyase (decarboxylating) | Prephenate [cytoplasm] + 0.00458333 prot-A0A8B4BSP4 [unknownCompartment3] -> CO2 [cytoplasm] + H2O [cytoplasm] + Phenylpyruvate [cytoplasm] | several | - | SAMN02745208_01278 | -
R0476: Prephenate:NAD+ oxidoreductase(decarboxylating) | NAD [cytoplasm] + Prephenate [cytoplasm] + 0.0661434 prot-A0A8B4BT18 [unknownCompartment3] -> 4-Hydroxyphenylpyruvate [cytoplasm] + CO2 [cytoplasm] + H+ [cytoplasm] + NADH [cytoplasm] | several | - | SAMN02745208_00330 | -
R0477: Prephenate:NADP+ oxidoreductase(decarboxylating) | NADP [cytoplasm] + Prephenate [cytoplasm] + 0.428549 prot-A0A8B4BT18 [unknownCompartment3] -> 4-Hydroxyphenylpyruvate [cytoplasm] + CO2 [cytoplasm] + H+ [cytoplasm] + NADPH [cytoplasm] | several | - | SAMN02745208_00330 | -
R0475_EXP_2: Chorismate pyruvatemutase | Chorismate [cytoplasm] + 3.01518e-05 prot-A0A8B4BS41 [unknownCompartment3] -> Prephenate [cytoplasm] | several | - | SAMN02745208_00206 | -
R0496: Chorismate hydroxymutase | Chorismate [cytoplasm] + 0.271026 prot-A0A8B4BVP4 [unknownCompartment3] -> Isochorismate [cytoplasm] | several | - | SAMN02745208_02295 | -
R0496_REV: Chorismate hydroxymutase (reversible) | Isochorismate [cytoplasm] + 7.58873 prot-A0A8B4BVP4 [unknownCompartment3] -> Chorismate [cytoplasm] | several | - | SAMN02745208_02295 | -
R0662: 4-amino-4-deoxychorismate synthase;aminodeoxychorismate synthase | Chorismate [cytoplasm] + L-Glutamine [cytoplasm] + 2.80354 prot-A0A8B4BRN6 [unknownCompartment3] -> 4-Amino-4-deoxychorismate [cytoplasm] + L-Glutamate [cytoplasm] | several | - | SAMN02745208_00688 | -
R0363: 5-Phosphoribosylamine:pyrophosphate phosphoribosyltransferase | H2O [cytoplasm] + L-Glutamine [cytoplasm] + PRPP [cytoplasm] + 2.23804 prot-A0A8B4BUS2 [unknownCompartment3] -> 5-Phosphoribosylamine [cytoplasm] + L-Glutamate [cytoplasm] + PPi [cytoplasm] | several | - | SAMN02745208_01322 | -
R0465: Imidazole-glycerol-3-phosphate synthase | L-Glutamine [cytoplasm] + phosphoribulosylformimino-AICAR-phosphate [cytoplasm] + 0.0174695 prot-A0A8B4BRI5 [unknownCompartment3] + 0.0213735 prot-A0A8B4BRJ6 [unknownCompartment3] -> AICAR [cytoplasm] + D-erythro-imidazol-glycerol-phosphate [cytoplasm] + L-Glutamate [cytoplasm] | several | - | SAMN02745208_00637 and SAMN02745208_00639 | -
R0461: D-erythro-1-(Imidazol-4-yl)glycerol 3-phosphate hydro-lyase | D-erythro-imidazol-glycerol-phosphate [cytoplasm] + 0.00605889 prot-A0A8B4BUC3 [unknownCompartment3] -> H2O [cytoplasm] + Imidazole-acetol-phosphate [cytoplasm] | several | - | SAMN02745208_00640 | -
R0358: L-Aspartate 1-carboxy-lyase | L-Aspartate [cytoplasm] + 0.546507 prot-A0A8B4BPU2 [unknownCompartment3] -> CO2 [cytoplasm] + beta-Alanine [cytoplasm] | several | - | SAMN02745208_00307 | -
R0539_REV: N-Carbamoyl-beta-alanine amidohydrolase (reversible) | CO2 [cytoplasm] + NH3 [cytoplasm] + beta-Alanine [cytoplasm] + 0.155287 prot_standard [unknownCompartment3] -> 3-Ureidopropionate [cytoplasm] + H2O [cytoplasm] | several | - | - | -
R0539: N-Carbamoyl-beta-alanine amidohydrolase | 3-Ureidopropionate [cytoplasm] + H2O [cytoplasm] + 0.155287 prot_standard [unknownCompartment3] -> CO2 [cytoplasm] + NH3 [cytoplasm] + beta-Alanine [cytoplasm] | several | - | - | -
R0544_REV: 5,6-Dihydrouracil amidohydrolase (reversible) | 3-Ureidopropionate [cytoplasm] + 0.155287 prot_standard [unknownCompartment3] -> H2O [cytoplasm] + Hydrouracil [cytoplasm] | several | - | - | -
R0540: 5,6-Dihydrouracil:NADP+ oxidoreductase | Hydrouracil [cytoplasm] + NADP [cytoplasm] + 0.155287 prot_standard [unknownCompartment3] -> H+ [cytoplasm] + NADPH [cytoplasm] + Uracil [cytoplasm] | several | - | - | -
R0540_REV: 5,6-Dihydrouracil:NADP+ oxidoreductase (reversible) | H+ [cytoplasm] + NADPH [cytoplasm] + Uracil [cytoplasm] + 0.155287 prot_standard [unknownCompartment3] -> Hydrouracil [cytoplasm] + NADP [cytoplasm] | several | - | - | -
R0544: 5,6-Dihydrouracil amidohydrolase | H2O [cytoplasm] + Hydrouracil [cytoplasm] + 0.155287 prot_standard [unknownCompartment3] -> 3-Ureidopropionate [cytoplasm] | several | - | - | -
R0431_EXP_1: ATP:L-aspartate 4-phosphotransferase | ATP [cytoplasm] + L-Aspartate [cytoplasm] + 0.0504592 prot-A0A8B4BQR4 [unknownCompartment3] -> 4-Phospho-L-aspartate [cytoplasm] + ADP [cytoplasm] | several | - | SAMN02745208_00076 | -
R0433: L-Aspartate-4-semialdehyde:NADP+ oxidoreductase (phosphorylating) | 4-Phospho-L-aspartate [cytoplasm] + H+ [cytoplasm] + NADPH [cytoplasm] + 0.0318022 prot-A0A8B4BQ63 [unknownCompartment3] -> L-Aspartic-4-semialdehyde [cytoplasm] + NADP [cytoplasm] + Phosphate [cytoplasm] | several | - | SAMN02745208_00077 | -
R0432_REV_EXP_1: L-Homoserine:NADP+ oxidoreductase (reversible) | H+ [cytoplasm] + L-Aspartic-4-semialdehyde [cytoplasm] + NADPH [cytoplasm] + 0.140846 prot-A0A8B4BXK6 [unknownCompartment3] -> L-Homoserine [cytoplasm] + NADP [cytoplasm] | several | - | SAMN02745208_02201 | -
R0373: ATP:L-homoserine O-phosphotransferase | ATP [cytoplasm] + L-Homoserine [cytoplasm] + 0.225694 prot-A0A8B4BUU5 [unknownCompartment3] -> ADP [cytoplasm] + O-Phospho-L-homoserine [cytoplasm] | several | - | SAMN02745208_01356 | -
R0372: O-Phospho-L-homoserine phospho-lyase (adding water) | H2O [cytoplasm] + O-Phospho-L-homoserine [cytoplasm] + 0.00255474 prot-A0A8B4BSW4 [unknownCompartment3] -> L-Threonine [cytoplasm] + Phosphate [cytoplasm] | several | - | SAMN02745208_01355 | -
R0371: L-Threonine:NAD+ oxidoreductase | L-Threonine [cytoplasm] + NAD [cytoplasm] + 0.155287 prot_standard [unknownCompartment3] -> H+ [cytoplasm] + L-2-Amino-acetoacetate [cytoplasm] + NADH [cytoplasm] | several | - | - | -
R0398: L-threonine ammonia-lyase | L-Threonine [cytoplasm] + 0.0361934 prot-A0A8B4BS74 [unknownCompartment3] -> 2-Oxobutyrate [cytoplasm] + NH3 [cytoplasm] | several | - | SAMN02745208_00702 | -
R0432_EXP_1: L-Homoserine:NADP+ oxidoreductase | L-Homoserine [cytoplasm] + NADP [cytoplasm] + 0.411389 prot-A0A8B4BXK6 [unknownCompartment3] -> H+ [cytoplasm] + L-Aspartic-4-semialdehyde [cytoplasm] + NADPH [cytoplasm] | several | - | SAMN02745208_02201 | -
R0432_REV_EXP_2: L-Homoserine:NADP+ oxidoreductase (reversible) | H+ [cytoplasm] + L-Aspartic-4-semialdehyde [cytoplasm] + NADPH [cytoplasm] + 0.188572 prot-A0A8B4BVK7 [unknownCompartment3] -> L-Homoserine [cytoplasm] + NADP [cytoplasm] | several | - | SAMN02745208_01354 | -
R0432_EXP_2: L-Homoserine:NADP+ oxidoreductase | L-Homoserine [cytoplasm] + NADP [cytoplasm] + 0.550787 prot-A0A8B4BVK7 [unknownCompartment3] -> H+ [cytoplasm] + L-Aspartic-4-semialdehyde [cytoplasm] + NADPH [cytoplasm] | several | - | SAMN02745208_01354 | -
R0667_REV_EXP_1: L-Homoserine:NAD+ oxidoreductase (reversible) | H+ [cytoplasm] + L-Aspartic-4-semialdehyde [cytoplasm] + NADH [cytoplasm] + 0.188572 prot-A0A8B4BVK7 [unknownCompartment3] -> L-Homoserine [cytoplasm] + NAD [cytoplasm] | several | - | SAMN02745208_01354 | -
R0667_EXP_1: L-Homoserine:NAD+ oxidoreductase | L-Homoserine [cytoplasm] + NAD [cytoplasm] + 0.550787 prot-A0A8B4BVK7 [unknownCompartment3] -> H+ [cytoplasm] + L-Aspartic-4-semialdehyde [cytoplasm] + NADH [cytoplasm] | several | - | SAMN02745208_01354 | -
R0667_REV_EXP_2: L-Homoserine:NAD+ oxidoreductase (reversible) | H+ [cytoplasm] + L-Aspartic-4-semialdehyde [cytoplasm] + NADH [cytoplasm] + 0.140846 prot-A0A8B4BXK6 [unknownCompartment3] -> L-Homoserine [cytoplasm] + NAD [cytoplasm] | several | - | SAMN02745208_02201 | -
R0667_EXP_2: L-Homoserine:NAD+ oxidoreductase | L-Homoserine [cytoplasm] + NAD [cytoplasm] + 0.411389 prot-A0A8B4BXK6 [unknownCompartment3] -> H+ [cytoplasm] + L-Aspartic-4-semialdehyde [cytoplasm] + NADH [cytoplasm] | several | - | SAMN02745208_02201 | -
R0431_EXP_2: ATP:L-aspartate 4-phosphotransferase | ATP [cytoplasm] + L-Aspartate [cytoplasm] + 0.0499909 prot-A0A8B4BWM9 [unknownCompartment3] -> 4-Phospho-L-aspartate [cytoplasm] + ADP [cytoplasm] | several | - | SAMN02745208_01770 | -
R0529: L-aspartate oxidase | L-Aspartate [cytoplasm] + O2 [cytoplasm] + 1.50742 prot-A0A8B4BYA5 [unknownCompartment3] -> H2O2 [cytoplasm] + Iminoaspartate [cytoplasm] | several | - | SAMN02745208_01968 | -
R0537: quinolinate synthase | Glycerone-phosphate [cytoplasm] + Iminoaspartate [cytoplasm] + 4.80536 prot-A0A8B4BVM9 [unknownCompartment3] -> 2 H2O [cytoplasm] + Phosphate [cytoplasm] + Quinolinate [cytoplasm] | several | - | SAMN02745208_01966 | -
R0536: Nicotinate-nucleotide:pyrophosphate phosphoribosyltransferase | H+ [cytoplasm] + PRPP [cytoplasm] + Quinolinate [cytoplasm] + 1.44431 prot-A0A8B4BV69 [unknownCompartment3] -> CO2 [cytoplasm] + Nicotinate-ribonucleotide [cytoplasm] + PPi [cytoplasm] | several | - | SAMN02745208_01967 | -
R0535: ATP:nicotinamide-nucleotide adenylyltransferase | ATP [cytoplasm] + Nicotinate-ribonucleotide [cytoplasm] + 0.113049 prot-A0A8B4BRG3 [unknownCompartment3] -> Deamido-NAD [cytoplasm] + PPi [cytoplasm] | several | - | SAMN02745208_00781 | -
R0526: Deamino-NAD+:ammonia ligase (AMP-forming) | ATP [cytoplasm] + Deamido-NAD [cytoplasm] + NH3 [cytoplasm] + 17.2367 prot-A0A8B4BWP8 [unknownCompartment3] -> AMP [cytoplasm] + NAD [cytoplasm] + PPi [cytoplasm] | several | - | SAMN02745208_02532 | -
R0619: L-Aspartic acid:oxygen oxidoreductase (deaminating) | H2O [cytoplasm] + L-Aspartate [cytoplasm] + O2 [cytoplasm] + 1.50742 prot-A0A8B4BYA5 [unknownCompartment3] -> H2O2 [cytoplasm] + NH3 [cytoplasm] + Oxaloacetate [cytoplasm] | several | - | SAMN02745208_01968 | -
R0648_REV: (S)-Malate:FAD oxidoreductase (reversible) | FADH2 [cytoplasm] + Oxaloacetate [cytoplasm] + 18.8762 prot-A0A8B4BYE4 [unknownCompartment3] -> FAD [cytoplasm] + L-Malate [cytoplasm] | several | - | SAMN02745208_03074 | -
R0613: malate dehydrogenase (oxaloacetate-decarboxylating) (NADP+) | L-Malate [cytoplasm] + NADP [cytoplasm] + 0.0209923 prot-A0A8B4BSD1 [unknownCompartment3] -> CO2 [cytoplasm] + H+ [cytoplasm] + NADPH [cytoplasm] + Pyruvate [cytoplasm] | several | - | SAMN02745208_00151 | -
R0648: (S)-Malate:FAD oxidoreductase | FAD [cytoplasm] + L-Malate [cytoplasm] + 13.8793 prot-A0A8B4BYE4 [unknownCompartment3] -> FADH2 [cytoplasm] + Oxaloacetate [cytoplasm] | several | - | SAMN02745208_03074 | -
R0481: Shikimate:NADP+ 5-oxidoreductase | NADP [cytoplasm] + Shikimate [cytoplasm] + 0.0197702 prot-A0A8B4BS62 [unknownCompartment3] -> 3-Dehydroshikimate [cytoplasm] + H+ [cytoplasm] + NADPH [cytoplasm] | several | - | SAMN02745208_00783 | -
R0492: 2-Dehydro-3-deoxy-D-octonate-8-phosphate | D-Arabinose5-phosphate [cytoplasm] + H2O [cytoplasm] + Phosphoenolpyruvate [cytoplasm] + 0.0845417 prot-A0A8B4BVA0 [unknownCompartment3] -> 3-Deoxy-D-manno-octulosonate8-phosphate [cytoplasm] + Phosphate [cytoplasm] | several | - | SAMN02745208_01243 | -
R0641: dihydroxyacetone kinase | Glycerone [cytoplasm] + Phosphoenolpyruvate [cytoplasm] + 0.297315 prot-A0A8B4BS87 [unknownCompartment3] + 0.111898 prot-A0A8B4BUF3 [unknownCompartment3] + 0.169602 prot-A0A8B4BV49 [unknownCompartment3] -> Glycerone-phosphate [cytoplasm] + Pyruvate [cytoplasm] | several | - | SAMN02745208_00912 and SAMN02745208_00911 and SAMN02745208_00910 | -
R0219: sn-Glycerol-3-phosphate:NAD+ 2-oxidoreductase | Glycerone-phosphate [cytoplasm] + H+ [cytoplasm] + NADH [cytoplasm] + 0.793167 prot-A0A8B4BR60 [unknownCompartment3] -> Glycerol-3-phosphate [cytoplasm] + NAD [cytoplasm] | several | - | SAMN02745208_00345 | -
R0220: sn-Glycerol-3-phosphate:NAD+ 2-oxidoreductase | Glycerol-3-phosphate [cytoplasm] + NADP [cytoplasm] + 0.459936 prot-A0A8B4BR60 [unknownCompartment3] -> Glycerone-phosphate [cytoplasm] + H+ [cytoplasm] + NADPH [cytoplasm] | several | - | SAMN02745208_00345 | -
R0220_REV: sn-Glycerol-3-phosphate:NAD+ 2-oxidoreductase (reversible) | Glycerone-phosphate [cytoplasm] + H+ [cytoplasm] + NADPH [cytoplasm] + 0.793167 prot-A0A8B4BR60 [unknownCompartment3] -> Glycerol-3-phosphate [cytoplasm] + NADP [cytoplasm] | several | - | SAMN02745208_00345 | -
R0229: 2,3-Dehydroacyl-CoA:sn-glycerol-3-phosphate O-acyltransferase | 2-3-Dehydroacyl-CoA [cytoplasm] + Glycerol-3-phosphate [cytoplasm] + 0.155287 prot_standard [unknownCompartment3] -> 1-Acyl-sn-glycerol-3-phosphate [cytoplasm] + CoA [cytoplasm] | several | - | - | -
R0632: sn-Glycerol-3-phosphate:(acceptor) 2-oxidoreductase | FAD [cytoplasm] + Glycerol-3-phosphate [cytoplasm] + 0.502152 prot-A0A8B4BXK1 [unknownCompartment3] -> FADH2 [cytoplasm] + Glycerone-phosphate [cytoplasm] | several | - | SAMN02745208_02852 | -
R0632_REV: sn-Glycerol-3-phosphate:(acceptor) 2-oxidoreductase (reversible) | FADH2 [cytoplasm] + Glycerone-phosphate [cytoplasm] + 0.502152 prot-A0A8B4BXK1 [unknownCompartment3] -> FAD [cytoplasm] + Glycerol-3-phosphate [cytoplasm] | several | - | SAMN02745208_02852 | -
R0642: methylglyoxal synthase | Glycerone-phosphate [cytoplasm] + 0.013431 prot-A0A8B4BTQ9 [unknownCompartment3] -> Methylglyoxal [cytoplasm] + Phosphate [cytoplasm] | several | - | SAMN02745208_01627 | -
R0094: pyruvaldehyde:NAD+ oxidoreductase | H2O [cytoplasm] + Methylglyoxal [cytoplasm] + NAD [cytoplasm] + 0.0608854 prot-A0A8B4BWS1 [unknownCompartment3] -> H+ [cytoplasm] + NADH [cytoplasm] + Pyruvate [cytoplasm] | several | - | SAMN02745208_02379 | -
R0134_REV_EXP_1: Propanoate metabolism (reversible) | H+ [cytoplasm] + Methylglyoxal [cytoplasm] + NADH [cytoplasm] + 0.111247 prot-A0A8B4BSA5 [unknownCompartment3] -> L-Lactaldehyde [cytoplasm] + NAD [cytoplasm] | several | - | SAMN02745208_00928 | -
R0107: (S)-lactaldehyde:NAD+ oxidoreductase | H2O [cytoplasm] + L-Lactaldehyde [cytoplasm] + NAD [cytoplasm] + 0.0191891 prot-A0A8B4BWS1 [unknownCompartment3] -> H+ [cytoplasm] + L-Lactate [cytoplasm] + NADH [cytoplasm] | several | - | SAMN02745208_02379 | -
R0134_EXP_1: Propanoate metabolism | L-Lactaldehyde [cytoplasm] + NAD [cytoplasm] + 0.111247 prot-A0A8B4BSA5 [unknownCompartment3] -> H+ [cytoplasm] + Methylglyoxal [cytoplasm] + NADH [cytoplasm] | several | - | SAMN02745208_00928 | -
R0134_REV_EXP_2: Propanoate metabolism (reversible) | H+ [cytoplasm] + Methylglyoxal [cytoplasm] + NADH [cytoplasm] + 0.111069 prot-A0A8B4BXZ5 [unknownCompartment3] -> L-Lactaldehyde [cytoplasm] + NAD [cytoplasm] | several | - | SAMN02745208_01865 | -
R0134_EXP_2: Propanoate metabolism | L-Lactaldehyde [cytoplasm] + NAD [cytoplasm] + 0.111069 prot-A0A8B4BXZ5 [unknownCompartment3] -> H+ [cytoplasm] + Methylglyoxal [cytoplasm] + NADH [cytoplasm] | several | - | SAMN02745208_01865 | -
R0678: NADPH-dependent methylglyoxal reductase;methylglyoxal reductase (NADPH-dependent) | H+ [cytoplasm] + Methylglyoxal [cytoplasm] + NADPH [cytoplasm] + 2.46594 prot-A0A8B4BWG1 [unknownCompartment3] -> L-Lactaldehyde [cytoplasm] + NADP [cytoplasm] | several | - | SAMN02745208_02390 | -
R0684_EXP_1: methylglyoxal reductase | H+ [cytoplasm] + Methylglyoxal [cytoplasm] + NADPH [cytoplasm] + 0.184404 prot-A0A8B4BU80 [unknownCompartment3] -> Hydroxyacetone [cytoplasm] + NADP [cytoplasm] | several | - | SAMN02745208_01710 | -
R0684_EXP_2: methylglyoxal reductase | H+ [cytoplasm] + Methylglyoxal [cytoplasm] + NADPH [cytoplasm] + 0.13916 prot-A0A8B4BXN9 [unknownCompartment3] -> Hydroxyacetone [cytoplasm] + NADP [cytoplasm] | several | - | SAMN02745208_02707 | -
R0781_EXP_1: methylglyoxal reductase | H+ [cytoplasm] + Methylglyoxal [cytoplasm] + NADH [cytoplasm] + 0.382889 prot-A0A8B4BTM9 [unknownCompartment3] -> Hydroxyacetone [cytoplasm] + NAD [cytoplasm] | several | - | SAMN02745208_01410 | -
R0781_EXP_2: methylglyoxal reductase | H+ [cytoplasm] + Methylglyoxal [cytoplasm] + NADH [cytoplasm] + 7.92987 prot-A0A8B4BYA3 [unknownCompartment3] -> Hydroxyacetone [cytoplasm] + NAD [cytoplasm] | several | - | SAMN02745208_02929 | -
R0748: S-adenosyl-L-methionine:uroporphyrinogen-III C-methyltransferase;uroporphyrinogen-III (C2)-methyltransferase;uroporphyrin-III (C2)-methyltransferase | S-Adenosyl-L-methionine [cytoplasm] + UroporphyrinogenIII [cytoplasm] + 0.199247 prot-A0A8B4BUR3 [unknownCompartment3] -> Precorrin-1 [cytoplasm] + S-Adenosyl-homocysteine [cytoplasm] | several | - | SAMN02745208_01861 | -
R0749: uroporphyrinogen-III (C7)-methyltransferase;uroporphyrin-III (C7)-methyltransferase;S-adenosyl-L-methionine:precorrin-1 C-methyltransferase | Precorrin-1 [cytoplasm] + S-Adenosyl-L-methionine [cytoplasm] + 0.199247 prot-A0A8B4BUR3 [unknownCompartment3] -> Precorrin-2 [cytoplasm] + S-Adenosyl-homocysteine [cytoplasm] | several | - | SAMN02745208_01861 | -
R0578_EXP_1: (S)-4-Amino-5-oxopentanoate 4,5-aminomutase | 5-Aminolevulinate [cytoplasm] + 13.5216 prot-A0A8B4BU69 [unknownCompartment3] -> L-Glutamate1-semialdehyde [cytoplasm] | several | - | SAMN02745208_01609 | -
R0578_REV_EXP_2: (S)-4-Amino-5-oxopentanoate 4,5-aminomutase (reversible) | L-Glutamate1-semialdehyde [cytoplasm] + 13.4497 prot-A0A8B4BXT6 [unknownCompartment3] -> 5-Aminolevulinate [cytoplasm] | several | - | SAMN02745208_02803 | -
R0578_EXP_2: (S)-4-Amino-5-oxopentanoate 4,5-aminomutase | 5-Aminolevulinate [cytoplasm] + 13.4497 prot-A0A8B4BXT6 [unknownCompartment3] -> L-Glutamate1-semialdehyde [cytoplasm] | several | - | SAMN02745208_02803 | -
R0405_REV_EXP_1: 3-Hydroxy-2-methylpropanoate:NAD+ oxidoreductase (reversible) | 2-Methyl-3-oxopropanoate [cytoplasm] + H+ [cytoplasm] + NADH [cytoplasm] + 0.105397 prot-A0A8B4BR10 [unknownCompartment3] -> 3-Hydroxyisobutyrate [cytoplasm] + NAD [cytoplasm] | several | - | SAMN02745208_00447 | -
R0405_EXP_1: 3-Hydroxy-2-methylpropanoate:NAD+ oxidoreductase | 3-Hydroxyisobutyrate [cytoplasm] + NAD [cytoplasm] + 0.105397 prot-A0A8B4BR10 [unknownCompartment3] -> 2-Methyl-3-oxopropanoate [cytoplasm] + H+ [cytoplasm] + NADH [cytoplasm] | several | - | SAMN02745208_00447 | -
R0405_REV_EXP_2: 3-Hydroxy-2-methylpropanoate:NAD+ oxidoreductase (reversible) | 2-Methyl-3-oxopropanoate [cytoplasm] + H+ [cytoplasm] + NADH [cytoplasm] + 0.0269835 prot-A0A8B4BVJ2 [unknownCompartment3] -> 3-Hydroxyisobutyrate [cytoplasm] + NAD [cytoplasm] | several | - | SAMN02745208_02082 | -
R0405_EXP_2: 3-Hydroxy-2-methylpropanoate:NAD+ oxidoreductase | 3-Hydroxyisobutyrate [cytoplasm] + NAD [cytoplasm] + 0.0269835 prot-A0A8B4BVJ2 [unknownCompartment3] -> 2-Methyl-3-oxopropanoate [cytoplasm] + H+ [cytoplasm] + NADH [cytoplasm] | several | - | SAMN02745208_02082 | -
R0365_EXP_2: 6-Phospho-D-gluconate:NADP+ 2-oxidoreductase (decarboxylating) | 6-Phospho-D-gluconate [cytoplasm] + NADP [cytoplasm] + 0.125179 prot-A0A8B4BSL5 [unknownCompartment3] -> CO2 [cytoplasm] + D-Ribulose5-phosphate [cytoplasm] + H+ [cytoplasm] + NADPH [cytoplasm] | several | - | SAMN02745208_00978 | -
R0778_EXP_1: 6-phosphogluconate dehydrogenase;NAD+-dependent 6-phosphogluconate dehydrogenase | 6-Phospho-D-gluconate [cytoplasm] + NAD [cytoplasm] + 0.397307 prot-A0A8B4BSL5 [unknownCompartment3] -> CO2 [cytoplasm] + D-Ribulose5-phosphate [cytoplasm] + H+ [cytoplasm] + NADH [cytoplasm] | several | - | SAMN02745208_00978 | -
R0778_EXP_2: 6-phosphogluconate dehydrogenase;NAD+-dependent 6-phosphogluconate dehydrogenase | 6-Phospho-D-gluconate [cytoplasm] + NAD [cytoplasm] + 0.630652 prot-A0A8B4BZ58 [unknownCompartment3] -> CO2 [cytoplasm] + D-Ribulose5-phosphate [cytoplasm] + H+ [cytoplasm] + NADH [cytoplasm] | several | - | SAMN02745208_02249 | -
R0798: 6-Phospho-2-dehydro-D-gluconate:NAD+ 2-oxidoreductase | 6-Phospho-D-gluconate [cytoplasm] + NAD [cytoplasm] + 2.85737 prot-A0A8B4BSM4 [unknownCompartment3] -> 6-Phospho-2-dehydro-D-gluconate [cytoplasm] + H+ [cytoplasm] + NADH [cytoplasm] | several | - | SAMN02745208_00988 | -
R0798_REV: 6-Phospho-2-dehydro-D-gluconate:NAD+ 2-oxidoreductase (reversible) | 6-Phospho-2-dehydro-D-gluconate [cytoplasm] + H+ [cytoplasm] + NADH [cytoplasm] + 2.81081 prot-A0A8B4BSM4 [unknownCompartment3] -> 6-Phospho-D-gluconate [cytoplasm] + NAD [cytoplasm] | several | - | SAMN02745208_00988 | -
R0664: 2-keto-D-gluconate reductase | D-Gluconate [cytoplasm] + NADP [cytoplasm] + 0.20793 prot-A0A8B4BSM4 [unknownCompartment3] -> 2-Keto-D-gluconic-acid [cytoplasm] + H+ [cytoplasm] + NADPH [cytoplasm] | several | - | SAMN02745208_00988 | -
R0687: 2-ketogluconokinase | 2-Keto-D-gluconic-acid [cytoplasm] + ATP [cytoplasm] + 1.96697 prot-A0A8B4BV84 [unknownCompartment3] -> 6-Phospho-2-dehydro-D-gluconate [cytoplasm] + ADP [cytoplasm] | several | - | SAMN02745208_02116 | -
R0075_REV: Maltose-6-phosphate 6-phosphoglucohydrolase (reversible) | Glucose [cytoplasm] + Glucose-6-phosphate [cytoplasm] + 0.0765842 prot-A0A8B4BVS6 [unknownCompartment3] -> H2O [cytoplasm] + Maltose-6-phosphate [cytoplasm] | several | - | SAMN02745208_02325 | -
R0075: Maltose-6-phosphate 6-phosphoglucohydrolase | H2O [cytoplasm] + Maltose-6-phosphate [cytoplasm] + 0.0765842 prot-A0A8B4BVS6 [unknownCompartment3] -> Glucose [cytoplasm] + Glucose-6-phosphate [cytoplasm] | several | - | SAMN02745208_02325 | -
R0080_REV_EXP_1: beta-D-Glucose 1-phosphate 1,6-phosphomutase (reversible) | Glucose-6-phosphate [cytoplasm] + 0.0394962 prot-A0A8B4BWW6 [unknownCompartment3] -> Glucose-1-phosphate [cytoplasm] | several | - | SAMN02745208_02244 | -
R0080_EXP_2: beta-D-Glucose 1-phosphate 1,6-phosphomutase | Glucose-1-phosphate [cytoplasm] + 0.0392028 prot-A0A8B4BT35 [unknownCompartment3] -> Glucose-6-phosphate [cytoplasm] | several | - | SAMN02745208_01218 | -
R0080_REV_EXP_2: beta-D-Glucose 1-phosphate 1,6-phosphomutase (reversible) | Glucose-6-phosphate [cytoplasm] + 0.0392028 prot-A0A8B4BT35 [unknownCompartment3] -> Glucose-1-phosphate [cytoplasm] | several | - | SAMN02745208_01218 | -
R0002: ATP:D-glucose 6-phosphotransferase | ATP [cytoplasm] + Glucose [cytoplasm] + 0.00615039 prot-A0A8B4BTE2 [unknownCompartment3] -> ADP [cytoplasm] + Glucose-6-phosphate [cytoplasm] | several | - | SAMN02745208_01135 | -
R0057: xylose isomerase | Glucose [cytoplasm] + 0.0355169 prot-A0A8B4BVV4 [unknownCompartment3] -> D-Fructose [cytoplasm] | several | - | SAMN02745208_01471 | -
R0056: ATP:D-fructose 6-phosphotransferase | ATP [cytoplasm] + D-Fructose [cytoplasm] + 0.152711 prot-A0A8B4BQN2 [unknownCompartment3] -> ADP [cytoplasm] + D-fructose-6-phosphate [cytoplasm] | several | - | SAMN02745208_00148 | -
R0057_REV: xylose isomerase (reversible) | D-Fructose [cytoplasm] + 0.398482 prot-A0A8B4BVV4 [unknownCompartment3] -> Glucose [cytoplasm] | several | - | SAMN02745208_01471 | -
R0630_REV_EXP_1: sucrose glucohydrolase (reversible) | D-Fructose [cytoplasm] + Glucose [cytoplasm] + 2.48718e-06 prot-A0A8B4BXP5 [unknownCompartment3] -> H2O [cytoplasm] + Sucrose [cytoplasm] | several | - | SAMN02745208_02242 | -
R0073_EXP_1: alpha-D-Glucoside glucohydrolase | H2O [cytoplasm] + Sucrose [cytoplasm] + 0.328066 prot-A0A8B4BVP1 [unknownCompartment3] -> D-Fructose [cytoplasm] + Glucose [cytoplasm] | several | - | SAMN02745208_02235 | -
R0630_REV_EXP_2: sucrose glucohydrolase (reversible) | D-Fructose [cytoplasm] + Glucose [cytoplasm] + 2.47173e-06 prot-A0A8B4BVP1 [unknownCompartment3] -> H2O [cytoplasm] + Sucrose [cytoplasm] | several | - | SAMN02745208_02235 | -
R0073_EXP_2: alpha-D-Glucoside glucohydrolase | H2O [cytoplasm] + Sucrose [cytoplasm] + 0.330116 prot-A0A8B4BXP5 [unknownCompartment3] -> D-Fructose [cytoplasm] + Glucose [cytoplasm] | several | - | SAMN02745208_02242 | -
R0659: aldose 1-epimerase | Glucose [cytoplasm] + 0.000647205 prot-A0A8B4BVI7 [unknownCompartment3] -> beta-D-Glucose [cytoplasm] | several | - | SAMN02745208_02171 | -
R0658: ATP:beta-D-glucose 6-phosphotransferase | ATP [cytoplasm] + beta-D-Glucose [cytoplasm] + 0.00615039 prot-A0A8B4BTE2 [unknownCompartment3] -> ADP [cytoplasm] + beta-D-Glucose-6-phosphate [cytoplasm] | several | - | SAMN02745208_01135 | -
R0658_REV: ATP:beta-D-glucose 6-phosphotransferase (reversible) | ADP [cytoplasm] + beta-D-Glucose-6-phosphate [cytoplasm] + 0.00615039 prot-A0A8B4BTE2 [unknownCompartment3] -> ATP [cytoplasm] + beta-D-Glucose [cytoplasm] | several | - | SAMN02745208_01135 | -
R0659_REV: aldose 1-epimerase (reversible) | beta-D-Glucose [cytoplasm] + 0.000647205 prot-A0A8B4BVI7 [unknownCompartment3] -> Glucose [cytoplasm] | several | - | SAMN02745208_02171 | -
R0630_EXP_1: sucrose glucohydrolase | H2O [cytoplasm] + Sucrose [cytoplasm] + 2.48718e-06 prot-A0A8B4BXP5 [unknownCompartment3] -> D-Fructose [cytoplasm] + Glucose [cytoplasm] | several | - | SAMN02745208_02242 | -
R0630_EXP_2: sucrose glucohydrolase | H2O [cytoplasm] + Sucrose [cytoplasm] + 2.47173e-06 prot-A0A8B4BVP1 [unknownCompartment3] -> D-Fructose [cytoplasm] + Glucose [cytoplasm] | several | - | SAMN02745208_02235 | -
R0293: ITP:cytidine 5-phosphotransferase | Cytidine [cytoplasm] + ITP [cytoplasm] + 2.12856 prot-A0A8B4BUA5 [unknownCompartment3] -> CMP [cytoplasm] + IDP [cytoplasm] | several | - | SAMN02745208_00810 | -
R0629: inosine triphosphate pyrophosphatase | H2O [cytoplasm] + ITP [cytoplasm] + 0.00659391 prot-A0A8B4BW58 [unknownCompartment3] -> IMP [cytoplasm] + PPi [cytoplasm] | several | - | SAMN02745208_01592 | -
R0790: inosine 5'-monophosphate phosphohydrolase | H2O [cytoplasm] + IMP [cytoplasm] + 0.0200242 prot-A0A8B4BX87 [unknownCompartment3] -> Inosine [cytoplasm] + Phosphate [cytoplasm] | several | - | SAMN02745208_01989 | -
R0790_REV: inosine 5'-monophosphate phosphohydrolase (reversible) | Inosine [cytoplasm] + Phosphate [cytoplasm] + 0.378958 prot-A0A8B4BX87 [unknownCompartment3] -> H2O [cytoplasm] + IMP [cytoplasm] | several | - | SAMN02745208_01989 | -
R0309: Uridine:orthophosphate ribosyltransferase | Phosphate [cytoplasm] + Uridine [cytoplasm] + 0.0461031 prot-A0A8B4BUE9 [unknownCompartment3] -> Ribose-1-phosphate [cytoplasm] + Uracil [cytoplasm] | several | - | SAMN02745208_01175 | -
R0268_REV: Xanthosine:orthophosphate ribosyltransferase (reversible) | Ribose-1-phosphate [cytoplasm] + XAN [cytoplasm] + 0.000252302 prot-A0A8B4BTH8 [unknownCompartment3] -> Phosphate [cytoplasm] + Xanthosine [cytoplasm] | several | - | SAMN02745208_01178 | -
R0268: Xanthosine:orthophosphate ribosyltransferase | Phosphate [cytoplasm] + Xanthosine [cytoplasm] + 0.062187 prot-A0A8B4BTH8 [unknownCompartment3] -> Ribose-1-phosphate [cytoplasm] + XAN [cytoplasm] | several | - | SAMN02745208_01178 | -
R0327_REV: Cytidine:orthophosphate alpha-D-ribosyltransferase (reversible) | Cytosine [cytoplasm] + Ribose-1-phosphate [cytoplasm] + 0.0188079 prot-A0A8B4BUE9 [unknownCompartment3] -> Cytidine [cytoplasm] + Phosphate [cytoplasm] | several | - | SAMN02745208_01175 | -
R0287: ATP:cytidine 5-phosphotransferase | ATP [cytoplasm] + Cytidine [cytoplasm] + 2.12856 prot-A0A8B4BUA5 [unknownCompartment3] -> ADP [cytoplasm] + CMP [cytoplasm] | several | - | SAMN02745208_00810 | -
R0289: GTP:cytidine 5-phosphotransferase | Cytidine [cytoplasm] + GTP [cytoplasm] + 2.12856 prot-A0A8B4BUA5 [unknownCompartment3] -> CMP [cytoplasm] + GDP [cytoplasm] | several | - | SAMN02745208_00810 | -
R0311: Cytidine aminohydrolase | Cytidine [cytoplasm] + H2O [cytoplasm] + 0.829051 prot-A0A8B4BV52 [unknownCompartment3] -> NH3 [cytoplasm] + Uridine [cytoplasm] | several | - | SAMN02745208_01173 | -
R0327: Cytidine:orthophosphate alpha-D-ribosyltransferase | Cytidine [cytoplasm] + Phosphate [cytoplasm] + 0.729746 prot-A0A8B4BUE9 [unknownCompartment3] -> Cytosine [cytoplasm] + Ribose-1-phosphate [cytoplasm] | several | - | SAMN02745208_01175 | -
R0532_REV: N-Ribosylnicotinamide:orthophosphate ribosyltransferase (reversible) | H+ [cytoplasm] + Nicotinamide [cytoplasm] + Ribose-1-phosphate [cytoplasm] + 0.000252302 prot-A0A8B4BTH8 [unknownCompartment3] -> N-Ribosylnicotinamide [cytoplasm] + Phosphate [cytoplasm] | several | - | SAMN02745208_01178 | -
R0532: N-Ribosylnicotinamide:orthophosphate ribosyltransferase | N-Ribosylnicotinamide [cytoplasm] + Phosphate [cytoplasm] + 0.062187 prot-A0A8B4BTH8 [unknownCompartment3] -> H+ [cytoplasm] + Nicotinamide [cytoplasm] + Ribose-1-phosphate [cytoplasm] | several | - | SAMN02745208_01178 | -
R0530: Nicotinamide amidohydrolase | H2O [cytoplasm] + Nicotinamide [cytoplasm] + 0.0740428 prot-A0A8B4BWV1 [unknownCompartment3] -> NH3 [cytoplasm] + Niacin [cytoplasm] | several | - | SAMN02745208_02530 | -
R0531: Nicotinate D-ribonucleotide:pyrophosphate phosphoribosyltransferase | ATP [cytoplasm] + H+ [cytoplasm] + H2O [cytoplasm] + Niacin [cytoplasm] + PRPP [cytoplasm] + 42.8966 prot-A0A8B4BX61 [unknownCompartment3] -> ADP [cytoplasm] + Nicotinate-ribonucleotide [cytoplasm] + PPi [cytoplasm] + Phosphate [cytoplasm] | several | - | SAMN02745208_02531 | -
R0533_REV: Nicotinate D-ribonucleoside:orthophosphate ribosyltransferase (reversible) | H+ [cytoplasm] + Niacin [cytoplasm] + Ribose-1-phosphate [cytoplasm] + 0.000252302 prot-A0A8B4BTH8 [unknownCompartment3] -> Nicotinate-D-ribonucleoside [cytoplasm] + Phosphate [cytoplasm] | several | - | SAMN02745208_01178 | -
R0533: Nicotinate D-ribonucleoside:orthophosphate ribosyltransferase | Nicotinate-D-ribonucleoside [cytoplasm] + Phosphate [cytoplasm] + 0.062187 prot-A0A8B4BTH8 [unknownCompartment3] -> H+ [cytoplasm] + Niacin [cytoplasm] + Ribose-1-phosphate [cytoplasm] | several | - | SAMN02745208_01178 | -